A KEGG organism pathway
Organism: Bacillus licheniformis DSM 13 = ATCC 14580 (Prokaryotes > Bacteria > Bacilli > Bacillus)
The steps and any description are KEGG's general ones. This genome's genes are matched to them by orthology.

## Reaction sequence 1
Step 1: L-Arginine => Agmatine. L-Arginine <=> Agmatine + CO2 (R00566, EC 4.1.1.19). Catalysed by arginine decarboxylase: speA (BLi01681).
Step 2: Agmatine => Putrescine. Agmatine + H2O <=> Putrescine + Urea (R01157, EC 3.5.3.11). Catalysed by agmatinase: speB (BLi03973).
Step 3: New starting compound: S-Adenosyl-L-methionine => S-Adenosylmethioninamine. S-Adenosyl-L-methionine + H+ <=> S-Adenosylmethioninamine + CO2 (R00178, EC 4.1.1.50). Catalysed by S-adenosylmethionine decarboxylase: speD (BLi03051).
Step 4: S-Adenosylmethioninamine + Putrescine => Spermidine. S-Adenosylmethioninamine + Putrescine <=> 5'-Methylthioadenosine + Spermidine (R01920, EC 2.5.1.16). Catalysed by spermidine synthase: speE (BLi03974).

## Reaction sequence 2
Step 1: L-Ornithine <=> L-Glutamate 5-semialdehyde. L-Ornithine + 2-Oxoglutarate <=> L-Glutamate 5-semialdehyde + L-Glutamate (R00667, EC 2.6.1.13). Catalysed by ornithine--oxo-acid transaminase: rocD (BLi00422).
Step 2: L-Glutamate 5-semialdehyde <=> (S)-1-Pyrroline-5-carboxylate. L-Glutamate 5-semialdehyde <=> (S)-1-Pyrroline-5-carboxylate + H2O (R03314). Non-enzymatic.
Step 3: (S)-1-Pyrroline-5-carboxylate <=> L-Proline. L-Proline + NAD+ <=> (S)-1-Pyrroline-5-carboxylate + NADH + H+ (R01248, EC 1.5.1.2). Catalysed by pyrroline-5-carboxylate reductase: proG (BLi01391), proH (BLi02150), proI (BLi02549). Alternatively: L-Proline + NADP+ <=> (S)-1-Pyrroline-5-carboxylate + NADPH + H+ (R01251, EC 1.5.1.2). Catalysed by pyrroline-5-carboxylate reductase: proG, proH, proI.
Step 4: L-Proline => (S)-1-Pyrroline-5-carboxylate. L-Proline + Quinone <=> (S)-1-Pyrroline-5-carboxylate + Hydroquinone (R01253, EC 1.5.5.2). Catalysed by proline dehydrogenase: putB (BLi00373).

## Reaction sequence 3
Step 1: L-Glutamate => L-Glutamyl 5-phosphate. ATP + L-Glutamate <=> ADP + L-Glutamyl 5-phosphate (R00239, EC 2.7.2.11). Catalysed by glutamate 5-kinase: proB (BLi01412), proJ (BLi02149).
Step 2: L-Glutamyl 5-phosphate => L-Glutamate 5-semialdehyde. L-Glutamate 5-semialdehyde + Orthophosphate + NADP+ <=> L-Glutamyl 5-phosphate + NADPH + H+ (R03313, EC 1.2.1.41). Catalysed by glutamate-5-semialdehyde dehydrogenase: proA1 (BLi01413), proA2 (BLi02148).
Step 3: L-Glutamate 5-semialdehyde <=> (S)-1-Pyrroline-5-carboxylate. L-Glutamate 5-semialdehyde <=> (S)-1-Pyrroline-5-carboxylate + H2O (R03314). Non-enzymatic.
Step 4: (S)-1-Pyrroline-5-carboxylate <=> L-Proline. Reaction R01251 (proG, proH, proI), as in step 3 of reaction sequence 2.

## Further reactions
- N4-Acetylaminobutanal => 4-Acetamidobutanoate. N4-Acetylaminobutanal + NAD+ + H2O <=> 4-Acetamidobutanoate + NADH + H+ (R05050, EC 1.2.1.3). Catalysed by aldehyde dehydrogenase (NAD+): dhaS (BLi02249), ywdH (BLi04011).
- L-Glutamate 5-semialdehyde => L-Glutamate. L-Glutamate 5-semialdehyde + NADP+ + H2O <=> L-Glutamate + NADPH + H+ (R13148, EC 1.2.1.88). Catalysed by 1-pyrroline-5-carboxylate dehydrogenase: rocA (BLi00374).
- L-Arginine => L-Ornithine. L-Arginine + H2O <=> L-Ornithine + Urea (R00551, EC 3.5.3.1). Catalysed by arginase: rocF1 (BLi00198), rocF2 (BLi00424), BLi00584.
- N(omega)-Hydroxyarginine => Nitric oxide. 2 N(omega)-Hydroxyarginine + Reduced flavodoxin + 2 Oxygen <=> 2 L-Citrulline + 2 Nitric oxide + Oxidized flavodoxin + 2 H2O (R11713, EC 1.14.14.47). Catalysed by nitric-oxide synthase, bacterial: nos (BLi00785).
- 4-Guanidinobutanamide => 4-Guanidinobutanoate. 4-Guanidinobutanamide + H2O <=> 4-Guanidinobutanoate + Ammonia (R03180, EC 3.5.1.4). Catalysed by amidase: BLi00325.
- L-Arginine => N(omega)-Hydroxyarginine. 2 L-Arginine + 2 Reduced flavodoxin + 2 Oxygen <=> 2 N(omega)-Hydroxyarginine + 2 Oxidized flavodoxin + 2 H2O (R11712, EC 1.14.14.47). Catalysed by nitric-oxide synthase, bacterial: nos.
- 4-Aminobutyraldehyde => 4-Aminobutanoate. 4-Aminobutyraldehyde + NADP+ + H2O <=> 4-Aminobutanoate + NADPH + H+ (R01986, EC 1.2.1.3). Catalysed by aldehyde dehydrogenase (NAD+): dhaS, ywdH.
- 4-Aminobutyraldehyde => 4-Aminobutanoate. 4-Aminobutyraldehyde + NAD+ + H2O <=> 4-Aminobutanoate + NADH + H+ (R02549, EC 1.2.1.3). Catalysed by aldehyde dehydrogenase (NAD+): dhaS, ywdH.
- Putrescine => N-Acetylputrescine. Acetyl-CoA + Putrescine <=> CoA + N-Acetylputrescine (R01154, EC 2.3.1.57). Catalysed by diamine N-acetyltransferase: speG (BLi02012), BLi02251.
- N-Methylhydantoin <=> N-Carbamoylsarcosine. ATP + N-Methylhydantoin + 2 H2O <=> ADP + Orthophosphate + N-Carbamoylsarcosine (R03187, EC 3.5.2.14). Catalysed by N-methylhydantoinase A: hyuA1 (BLi00395), hyuA2 (BLi01982); N-methylhydantoinase B: hyuB1 (BLi00396), BLi01983, hyuB2 (BLi01984).
- L-Glutamate 5-semialdehyde => L-Glutamate. L-Glutamate 5-semialdehyde + NAD+ + H2O <=> L-Glutamate + NADH + H+ (R00245, EC 1.2.1.88). Catalysed by 1-pyrroline-5-carboxylate dehydrogenase: rocA.
- (S)-1-Pyrroline-5-carboxylate => L-Glutamate. (S)-1-Pyrroline-5-carboxylate + NAD+ + 2 H2O <=> L-Glutamate + NADH + H+ (R00707, EC 1.2.1.88). Catalysed by 1-pyrroline-5-carboxylate dehydrogenase: rocA.
- L-1-Pyrroline-3-hydroxy-5-carboxylate => Hydroxyproline. Hydroxyproline + NAD+ <=> L-1-Pyrroline-3-hydroxy-5-carboxylate + NADH + H+ (R03291, EC 1.5.1.2). Catalysed by pyrroline-5-carboxylate reductase: proG, proH, proI.
- L-1-Pyrroline-3-hydroxy-5-carboxylate => Hydroxyproline. Hydroxyproline + NADP+ <=> L-1-Pyrroline-3-hydroxy-5-carboxylate + NADPH + H+ (R03293, EC 1.5.1.2). Catalysed by pyrroline-5-carboxylate reductase: proG, proH, proI.
- L-4-Hydroxyglutamate semialdehyde => L-erythro-4-Hydroxyglutamate. L-erythro-4-Hydroxyglutamate + NADH + H+ <=> L-4-Hydroxyglutamate semialdehyde + NAD+ + H2O (R05051, EC 1.2.1.88). Catalysed by 1-pyrroline-5-carboxylate dehydrogenase: rocA.
- L-erythro-4-Hydroxyglutamate => (4R)-4-Hydroxy-2-oxoglutarate. L-erythro-4-Hydroxyglutamate + 2-Oxoglutarate <=> (4R)-4-Hydroxy-2-oxoglutarate + L-Glutamate (R05052, EC 2.6.1.1). Catalysed by aspartate aminotransferase: aspB (BLi02372).
- L-erythro-4-Hydroxyglutamate => (4R)-4-Hydroxy-2-oxoglutarate. D-Aspartate + (4R)-4-Hydroxy-2-oxoglutarate <=> Oxaloacetate + L-erythro-4-Hydroxyglutamate (R05053, EC 2.6.1.21). Catalysed by D-alanine transaminase: dat (BLi01040).
- L-1-Pyrroline-3-hydroxy-5-carboxylate => L-erythro-4-Hydroxyglutamate. L-1-Pyrroline-3-hydroxy-5-carboxylate + NAD+ + 2 H2O <=> L-erythro-4-Hydroxyglutamate + NADH + H+ (R04444, EC 1.2.1.88). Catalysed by 1-pyrroline-5-carboxylate dehydrogenase: rocA.
- L-1-Pyrroline-3-hydroxy-5-carboxylate => L-erythro-4-Hydroxyglutamate. L-1-Pyrroline-3-hydroxy-5-carboxylate + NADP+ + 2 H2O <=> L-erythro-4-Hydroxyglutamate + NADPH + H+ (R04445, EC 1.2.1.88). Catalysed by 1-pyrroline-5-carboxylate dehydrogenase: rocA.

This pathway is Arginine and proline metabolism - Bacillus licheniformis DSM 13 = ATCC 14580.
KEGG pathway bld00330
Class: Metabolism > Amino acid metabolism

## Modules complete in this genome
- Polyamine biosynthesis, arginine => agmatine => putrescine => spermidine (M00133)
- Proline biosynthesis, glutamate => proline (M00015)
- Proline degradation, proline => glutamate (M00970)
- Proline metabolism (M00972)
